KBase model GCF_000739475.1: Streptomycin biosynthesis
Organism: Borreliella valaisiana Tom4006
5 reactions and 2 genes.
The model file names no subsystems; reactions are grouped by the subsystem or pathway that their identifiers have in BiGG, VMH, KEGG or MetaCyc, so a group may be only a fragment of its pathway.

1. 1D-myo-Inositol 3-phosphate phosphohydrolase (rxn00883_c0), EC 3.1.3.25
   H2O + Inositol 3-phosphate => Phosphate + L-Inositol  (cytosol)
   Genes: P613_RS02590

2. dTTP:alpha-D-glucose-1-phosphate thymidylyltransferase (rxn01675_c0), EC 2.7.7.24
   Glucose-1-phosphate + TTP => PPi + dTDPglucose  (cytosol)

3. dTDPglucose 4,6-hydro-lyase (rxn01997_c0), EC 4.2.1.46
   dTDPglucose => H2O + dTDP-4-oxo-6-deoxy-D-glucose  (cytosol)
   Genes: P613_RS02195

4. dTDP-4-dehydro-6-deoxy-D-glucose 3,5-epimerase (rxn02000_c0), EC 5.1.3.13
   dTDP-4-oxo-6-deoxy-D-glucose => dTDP-4-oxo-L-rhamnose  (cytosol)

5. dTDP-6-deoxy-L-mannose:NADP+ 4-oxidoreductase (rxn02003_c0), EC 1.1.1.133
   NADPH + H+ + dTDP-4-oxo-L-rhamnose => NADP + dTDP-rhamnose  (cytosol)

Genes: P613_RS02195, P613_RS02590